One subsystem of R_intestinalis_L182 (cumbof/muODE), a genome-scale metabolic model of an organism or community that the file does not name: 20 reactions and 8 genes.

reaction | equation | compartment | EC | gene rule | PMID
Succinyl-CoA:L-homoserine O-succinyltransferase | Succinyl-CoA + L-Homoserine → CoA + O-Succinyl-L-homoserine | cytosol | 2.3.1.46 | LR027880_1_1691 | -
O-Succinyl-L-homoserine succinate-lyase (adding cysteine) | H+ + Succinate + Cystathionine ⇌ L-Cysteine + O-Succinyl-L-homoserine | cytosol | 2.5.1.48 | LR027880_1_2646 or LR027880_1_299 or LR027880_1_3465 or LR027880_1_359 | -
L-Cysteine hydrogen-sulfide-lyase (deaminating; pyruvate-forming) | H2O + L-Cysteine → H+ + NH3 + Pyruvate + H2S | cytosol | 4.4.1.1 | LR027880_1_1466 or LR027880_1_1725 or LR027880_1_2646 or LR027880_1_299 or LR027880_1_3465 or LR027880_1_359 | -
L-Cystine L-Cysteine-lyase (deaminating) | H2O + L-Cystine ⇌ NH3 + Pyruvate + Thiocysteine | cytosol | 4.4.1.1 | LR027880_1_1466 or LR027880_1_1725 or LR027880_1_2646 or LR027880_1_299 or LR027880_1_3465 or LR027880_1_359 | -
O4-succinyl-L-homoserine:hydrogen sulfide S-(3-amino-3-carboxypropyl)transferase | H2S + O-Succinyl-L-homoserine ⇌ Succinate + Homocysteine | cytosol | 2.5.1.48 | LR027880_1_2646 or LR027880_1_299 or LR027880_1_3465 or LR027880_1_359 | -
O4-succinyl-L-homoserine:L-selenocysteine Se-(3-amino-3-carboxypropyl)transferase | Selenocysteine + O-Succinylhomoserine ⇌ H+ + Succinate + Selenocystathionine | cytosol | 2.5.1.48 | LR027880_1_2646 or LR027880_1_299 or LR027880_1_3465 or LR027880_1_359 | -
O-Succinyl-L-homoserine succinate-lyase (adding cysteine) | L-Cysteine + O-Succinyl-L-homoserine ⇌ H+ + Succinate + (2R)-2-azaniumyl-4-{[(2R)-2-azaniumyl-2-carboxylatoethyl]sulfanyl}butanoate | cytosol | 2.5.1.48 | LR027880_1_2646 or LR027880_1_299 or LR027880_1_3465 or LR027880_1_359 | -
L-cystathionine L-homocysteine-lyase (deaminating; pyruvate-forming) | H2O + (2R)-2-azaniumyl-4-{[(2R)-2-azaniumyl-2-carboxylatoethyl]sulfanyl}butanoate → NH3 + Pyruvate + Homocysteine | cytosol | 4.4.1.13 | LR027880_1_1466 or LR027880_1_1725 or LR027880_1_2646 or LR027880_1_299 or LR027880_1_3465 or LR027880_1_359 | -
5-Methyltetrahydrofolate:L-homocysteine S-methyltransferase | Homocysteine + 5-Methyltetrahydrofolate → L-Methionine + Tetrahydrofolate | cytosol | 2.1.1.13 | LR027880_1_3071 | -
5-Methyltetrahydropteroyltri-L-glutamate:L-homocysteine S-methyltransferase | Homocysteine + 5-Methyltetrahydropteroyltri-L-glutamate → L-Methionine + Tetrahydropteroyltri-L-glutamate | cytosol | 2.1.1.14 | - | -
5-methyltetrahydropteroyltri-L-glutamate:L-selenohomocysteine Se-methyltransferase | 5-Methyltetrahydropteroyltri-L-glutamate + Selenohomocysteine ⇌ Tetrahydropteroyltri-L-glutamate + Selenomethionine | cytosol | 2.1.1.13 | LR027880_1_3071 | -
Selenocystathionine L-homocysteine-lyase (deaminating) | H2O + Selenocystathionine → NH3 + Pyruvate + Selenohomocysteine | cytosol | 4.4.1.13 | LR027880_1_1466 or LR027880_1_1725 or LR027880_1_2646 or LR027880_1_299 or LR027880_1_3465 or LR027880_1_359 | -
O-Acetylhomoserine succinate-lyase (adding cysteine) | Selenocysteine + O-Acetylhomoserine ⇌ H+ + Acetate + Selenocystathionine | cytosol | 2.5.1.48 | LR027880_1_2646 or LR027880_1_299 or LR027880_1_3465 or LR027880_1_359 | -
O-Acetyl-L-homoserine succinate-lyase (adding cysteine) | O-Acetyl-L-homoserine + L-Cysteine ⇌ H+ + Acetate + Cystathionine | cytosol | 2.5.1.48 | LR027880_1_2646 or LR027880_1_299 or LR027880_1_3465 or LR027880_1_359 | -
Cystathionine L-homocysteine-lyase (deaminating) | H2O + Cystathionine → NH3 + Pyruvate + Homocysteine | cytosol | 4.4.1.13 | LR027880_1_1466 or LR027880_1_1725 or LR027880_1_2646 or LR027880_1_299 or LR027880_1_3465 or LR027880_1_359 | -
O-phosphorylhomoserine:selenocysteine Se-(3-amino-3-carboxypropyl)transferase | Selenocysteine + O-Phosphorylhomoserine ⇌ Phosphate + H+ + Selenocystathionine | cytosol | 2.5.1.48 | LR027880_1_2646 or LR027880_1_299 or LR027880_1_3465 or LR027880_1_359 | -
O-succinylhomoserine lyase (methanethiol) | MTTL + O-Succinyl-L-homoserine → H+ + L-Methionine + Succinate | cytosol | 2.5.1.48 | LR027880_1_2646 or LR027880_1_299 or LR027880_1_3465 or LR027880_1_359 | -
S-Alkyl-L-cysteine alkylthiol-lyase (deaminating) | H2O + H+ + S-Alkyl-L-cysteine → NH3 + Pyruvate + Alkyl thiol | cytosol | 4.4.1.13 | LR027880_1_1466 or LR027880_1_1725 or LR027880_1_2646 or LR027880_1_299 or LR027880_1_3465 or LR027880_1_359 | -
RS-CH2-CH(NH3+)COO- thiol-lyase (deaminating) | H2O + H+ + S-Aryl-L-cysteine → NH3 + Pyruvate + RSH | cytosol | 4.4.1.13 | LR027880_1_1466 or LR027880_1_1725 or LR027880_1_2646 or LR027880_1_299 or LR027880_1_3465 or LR027880_1_359 | -
O-phosphorylhomoserine:selenocysteine Se-(3-amino-3-carboxypropyl)transferase | O-Phospho-L-homoserine + Selenocysteine → Phosphate + Selenocystathionine | cytosol | 2.5.1.48 | LR027880_1_2646 or LR027880_1_299 or LR027880_1_3465 or LR027880_1_359 | -

Genes: LR027880_1_1466, LR027880_1_1725, LR027880_1_2646, LR027880_1_299, LR027880_1_3465, LR027880_1_359, LR027880_1_3071, LR027880_1_1691

Subsystem: L-methionine biosynthesis I